One subsystem of Path2Models BMID000000140968, a genome-scale metabolic model of Escherichia coli (strain 55989 / EAEC): 3 reactions and 5 genes.
The model assigns no subsystems; reactions are grouped by the KEGG pathway of their KEGG reaction, so a group may be only a fragment of its pathway. Arrows are two-way because the pipeline did not curate directions.

reaction | equation | compartment | EC | gene rule | PMID
L-tyrosine:2-oxoglutarate aminotransferase | 2-oxoglutarate + L-tyrosine zwitterion <=> 3-(4-hydroxyphenyl)pyruvate + L-glutamate | intracellular | 2.6.1.1, 2.6.1.5, 2.6.1.57, 2.6.1.9 | EC55989_0977 or EC55989_2280 or EC55989_4547 or MetaCyc_GJOM_4619_MONOMER | -
L-Tyrosine:oxygen oxidoreductase (deaminating) | H(+) + H2O + dioxygen + L-tyrosine zwitterion <=> H(+) + NH4(+) + 3-(4-hydroxyphenyl)pyruvate + hydrogen peroxide | intracellular | 1.4.3.2 | EC55989_0977 or EC55989_2280 or EC55989_4547 | -
4-(2-Aminoethyl)-1,2-benzenediol:oxygen oxidoreductase(deaminating)(flavin-containing) | H2O + dopamine + dioxygen <=> 3,4-dihydroxyphenylacetaldehyde + NH4(+) + hydrogen peroxide | intracellular | 1.4.3.21, 1.4.3.4, 1.4.3.6, 1.4.9.2 | EC55989_1522 | -

Subsystem: Isoquinoline alkaloid biosynthesis